Leucine Biosynthesis (SMP0394657)

Organism: Neisseria mucosa ATCC 25996
Category: Metabolite Pathway / Metabolic
Propagated by homology from SMP0000831

Summary:
Leucine biosynthesis involves a five-step conversion process starting with the valine precursor 2-keto-isovalerate interacting with acetyl-CoA and water through a 2-isopropylmalate synthase resulting in Coenzyme A, hydrogen Ion and 2-isopropylmalic acid. The latter compound reacts with isopropylmalate isomerase which dehydrates the compound resulting in a Isopropylmaleate. This compound reacts with water through a isopropylmalate isomerase resulting in 3-isopropylmalate. This compound interacts with a NAD-driven D-malate / 3-isopropylmalate dehydrogenase results in 2-isopropyl-3-oxosuccinate. This compound interacts spontaneously with hydrogen resulting in the release of carbon dioxide and ketoleucine. Ketoleucine interacts in a reversible reaction with L-glutamic acid through a branched-chain amino-acid aminotransferase resulting in Oxoglutaric acid and L-leucine. L-leucine can then be exported outside the cytoplasm through a transporter: L-amino acid efflux transporter. In the final step, ketoleucine can be catalyzed to form L-leucine by branched-chain amino-acid aminotransferase (IlvE) and tyrosine aminotransferase (TryB). L-Glutamic acid can also be transformed into oxoglutaric acid by these two enzymes. Tyrosine aminotransferase can be suppressed by lecuine, and inhibited by 2-keto-isovarlerate and its end product, tyrosine. 2-ketoisocaproate can not be introduced if 2-keto-isovarlerate inhibit TyrB and IlvE is absent.